Glutamate metabolism in Neorickettsia sennetsu str Miyayama
Subsystem of EMBL GEMs Neorickettsia sennetsu str Miyayama, a genome-scale metabolic model of Neorickettsia sennetsu str Miyayama. It holds 3 reactions and 2 genes.
The model file names no subsystems; reactions are grouped by the subsystem or pathway that their identifiers have in BiGG, VMH, KEGG or MetaCyc, so a group may be only a fragment of its pathway.

- ATP + L-Glutamate + Ammonium → ADP + L-Glutamine + H+ + Phosphate in the cytosol. Glutamine synthetase (EC 6.3.1.2), encoded by WP_011451745.1.
- L-Glutamate + H+ → 4-Aminobutanoate + CO2 in the cytosol. Glutamate Decarboxylase (EC 4.1.1.15), no gene assigned.
- L-Glutamate + H2O + NAD+ → 2-Oxoglutarate + H+ + NADH + Ammonium in the cytosol. Glutamate dehydrogenase  NAD (EC 1.4.1.4), encoded by WP_011451904.1.

Genes: WP_011451745.1, WP_011451904.1